# Nitrogen cycle - Flavobacterium nackdongense
KEGG pathway fnk01310
Organism: Flavobacterium nackdongense (Prokaryotes > Bacteria > Bacteroidota > Flavobacterium)
Derived from the reference map by orthology, which does not show that the pathway is active here.
Class: Pathway map

This map is essentially the same as map00910 Nitrogen metabolism, but an emphasis here is how chemical compounds are transformed as a biogeochemical cycle and how different microorganisms are involved in specific transformation processes represented by KEGG module M numbers. They include: nitrogen fixation of converting atmospheric nitrogen to ammonia by diazotrophs, such as Rhizobium and Klebsiella, nitrification or oxidation of ammonia to nitrite and nitrate by denitrifying bacteria, such as Nitrosospira, denitrification or reduction of nitrate ultimately to molecular nitrogen by denitrifying bacteria, such as Pseudomonas, dissimilatory nitrate reduction from nitrate to ammonia by many bacteria including Enterobacteria, and annamox or anaerobic ammonium oxidation for conversion of nitrite and ammonium ion directly to molecular nitrogen by certain Planctomycetota. In the nitrogen cycle, eukaryotes are involved only in the energy-consuming assimilatory nitrate reduction. More details of organism groups responsible for each transformation step can be viewed from Taxonomy mapping.

Assimilatory nitrate reduction, nitrate => ammonia (module M00531, partly present):
1. Nitrate => Nitrite. Nitrite + H2O + 2 Oxidized ferredoxin <=> Nitrate + 2 Reduced ferredoxin (R00791, EC 1.7.7.2). Catalysed by ferredoxin-nitrate reductase: E1750_01205. Alternatively: Nitrite + Acceptor + H2O <=> Nitrate + Reduced acceptor (R00798, EC 1.7.99.-). Catalysed by assimilatory nitrate reductase catalytic subunit: E1750_07155.
2. Nitrite => Ammonia. Ammonia + 3 NAD+ + 2 H2O <=> Nitrite + 3 NADH + 3 H+ (R00787, EC 1.7.1.15). Catalysed by nitrite reductase (NADH) large subunit: nirB (E1750_00965); nitrite reductase (NADH) small subunit: nirD (E1750_00970).

Further reactions:
- Nitrous oxide => Nitrogen. Nitrogen + 2 Ferricytochrome c + H2O <=> Nitrous oxide + 2 Ferrocytochrome c + 2 H+ (R02804, EC 1.7.2.4). Catalysed by nitrous-oxide reductase: nosZ (E1750_07300).
